# Cardiolipin Biosynthesis CL(22:5(7Z,10Z,13Z,16Z,19Z)/18:2(9Z,12Z)/18:2(9Z,12Z)/16:1(9Z)) (SMP0705509)

Organism: Rattus norvegicus
Category: Metabolite Pathway / Metabolic

## Summary
Cardiolipin (CL) is an important component of the inner mitochondrial membrane where it constitutes about 20% of the total lipid composition. It is essential for the optimal function of numerous enzymes that are involved in mitochondrial energy metabolism (Wikipedia). Cardiolipin biosynthesis occurs mainly in the mitochondria, but there also exists an alternative synthesis route for CDP-diacylglycerol that takes place in the endoplasmic reticulum. This second route may supplement this pathway. All membrane-localized enzymes are coloured dark green in the image. First, dihydroxyacetone phosphate (or glycerone phosphate) from glycolysis is used by the cytosolic enzyme glycerol-3-phosphate dehydrogenase [NAD(+)] to synthesize sn-glycerol 3-phosphate. Second, the mitochondrial outer membrane enzyme glycerol-3-phosphate acyltransferase esterifies an acyl-group to the sn-1 position of sn-glycerol 3-phosphate to form 1-acyl-sn-glycerol 3-phosphate (lysophosphatidic acid or LPA). Third, the enzyme 1-acyl-sn-glycerol-3-phosphate acyltransferase converts LPA into phosphatidic acid (PA or 1,2-diacyl-sn-glycerol 3-phosphate) by esterifying an acyl-group to the sn-2 position of the glycerol backbone. PA is then transferred to the inner mitochondrial membrane to continue cardiolipin synthesis. Fourth, magnesium-dependent phosphatidate cytidylyltransferase catalyzes the conversion of PA into CDP-diacylglycerol. Fifth, CDP-diacylglycerol--glycerol-3-phosphate 3-phosphatidyltransferase synthesizes phosphatidylglycerophosphate (PGP). Sixth, phosphatidylglycerophosphatase and protein-tyrosine phosphatase dephosphorylates PGP to form phosphatidylglycerol (PG). Last, cardiolipin synthase catalyzes the synthesis of cardiolipin by transferring a phosphatidyl group from a second CDP-diacylglycerol to PG. It requires a divalent metal cation cofactor.

## References
PMID 15057822, PMID 22673903, PMID 15489334, PMID 15632090